Fatty Acid Degradation in Limosilactobacillus oris
Subsystem of Lactobacillus oris PB013-T2-3 (Tjmoutinho/Lactobacillus), a genome-scale metabolic model of Limosilactobacillus oris. It holds 3 reactions and 9 genes.
The model file names no subsystems; reactions are grouped by the subsystem or pathway that their identifiers have in BiGG, VMH, KEGG or MetaCyc, so a group may be only a fragment of its pathway.

reaction | equation | compartment | EC | gene rule | PMID
(S)-3-Hydroxybutanoyl-CoA:NAD+ oxidoreductase | NAD + (S)-3-Hydroxybutyryl-CoA <=> NADH + H+ + Acetoacetyl-CoA | cytosol | 1.1.1.211, 1.1.1.35 | 908339_._3_._peg_._224 or 908339_._3_._peg_._224 | -
Acetyl-CoA:acetyl-CoA C-acetyltransferase | 2 Acetyl-CoA <=> CoA + Acetoacetyl-CoA | cytosol | 2.3.1.9 | 908339_._3_._peg_._1246 or 908339_._3_._peg_._1246 | -
primary_alcohol:NAD+ oxidoreductase | NAD + 1-Alcohol <=> NADH + H+ + RCHO | cytosol | 1.1.1.1, 1.1.1.71 | 908339_._3_._peg_._1096 or 908339_._3_._peg_._1477 or 908339_._3_._peg_._1536 or 908339_._3_._peg_._275 or 908339_._3_._peg_._339 or 908339_._3_._peg_._714 or 908339_._3_._peg_._927 | -

Genes: 908339_._3_._peg_._224, 908339_._3_._peg_._1246, 908339_._3_._peg_._1096, 908339_._3_._peg_._1477, 908339_._3_._peg_._1536, 908339_._3_._peg_._275, 908339_._3_._peg_._339, 908339_._3_._peg_._714, 908339_._3_._peg_._927